NAD metabolism in Streptococcus pyogenes ATCC 10782
Subsystem of AGORA2 Streptococcus pyogenes ATCC 10782, a genome-scale metabolic model of Streptococcus pyogenes ATCC 10782, version 2.01. It holds 12 reactions and 11 genes.

1. NAD Kinase (NADK), EC 2.7.1.23
   ATP + NAD+ → ADP + H+ + NADP+  (cytosol)
   Genes: HMPREF0841_RS04570

2. NAD kinase (dTTP) (NADK2), EC 2.7.1.23
   dTTP + NAD+ → dTDP + H+ + NADP+  (cytosol)
   Genes: HMPREF0841_RS04570

3. Nicotinate-Nucleotide Diphosphorylase (Carboxylating) (NNDPR), EC 2.4.2.19
   2 H+ + 5-Phospho-alpha-D-ribose 1-diphosphate + quinolinate(2-) → CO2 + Nicotinate D-ribonucleotide + Diphosphate  (cytosol)
   Genes: HMPREF0841_RS05550

4. Nicotinate-Nucleotide Adenylyltransferase (NNATr), EC 2.7.7.1, 2.7.7.18
   ATP + H+ + Nicotinate D-ribonucleotide → Deamino-NAD+ + Diphosphate  (cytosol)
   Genes: HMPREF0841_RS01800

5. NAD synthase (nh3) (NADS1), EC 6.3.1.5, 6.3.5.1
   ATP + Deamino-NAD+ + Ammonium → AMP + H+ + NAD+ + Diphosphate  (cytosol)
   Genes: HMPREF0841_RS06500

6. Nicotinate-nucleotide dimethylbenzimidazole phosphoribosyltransferase (NNDMBRT), EC 2.4.2.21
   5,6-Dimethylbenzimidazole + Nicotinate D-ribonucleotide → N1-(5-Phospho-alpha-D-ribosyl)-5,6-dimethylbenzimidazole + H+ + Nicotinate  (cytosol)

7. NAPRTase (NAPRT), EC 2.4.2.11
   H+ + Nicotinate + 5-Phospho-alpha-D-ribose 1-diphosphate → Nicotinate D-ribonucleotide + Diphosphate  (cytosol)
   Genes: HMPREF0841_RS06505

8. Nicotinate D-Ribonucleotide Phosphohydrolase (NT5C), EC 3.1.3.-, 3.1.3.5
   H2O + Nicotinate D-ribonucleotide → Nicotinate D-ribonucleoside + phosphate  (cytosol)
   Genes: HMPREF0841_RS03825

9. nucleotide phosphatase (NP1_r), EC 2.4.2.1
   H+ + Nicotinate + alpha-D-Ribose 1-phosphate ⇌ Nicotinate D-ribonucleoside + phosphate  (cytosol)
   Genes: HMPREF0841_RS03930 or HMPREF0841_RS03925

10. NADH peroxidase (NPR)
   Hydrogen peroxide + H+ + NADH → 2 H2O + NAD+  (cytosol)
   Genes: HMPREF0841_RS06605 or HMPREF0841_RS04680

11. Purine-Nucleoside Phosphorylase (PNP), EC 2.4.2.-, 2.4.2.1
   phosphate + N-Ribosylnicotinamide ⇌ H+ + Nicotinamide + alpha-D-Ribose 1-phosphate  (cytosol)
   Genes: (HMPREF0841_RS03925 or HMPREF0841_RS03930) or HMPREF0841_RS03925

12. nicotinamidase (NNAM), EC 3.5.1.19
   H2O + Nicotinamide → Nicotinate + Ammonium  (cytosol)
   Genes: HMPREF0841_RS07200

Genes: HMPREF0841_RS04570, HMPREF0841_RS06500, HMPREF0841_RS06505, HMPREF0841_RS07200, HMPREF0841_RS01800, HMPREF0841_RS05550, HMPREF0841_RS03930, HMPREF0841_RS03925, HMPREF0841_RS06605, HMPREF0841_RS04680, HMPREF0841_RS03825